One subsystem of AGORA2 Clostridium culturomicsense CL 6, a genome-scale metabolic model of Clostridium culturomicsense CL 6, version 2.01: 9 reactions and 8 genes.

- D-Erythrose 4-phosphate + H2O + Phosphoenolpyruvate => 2-Dehydro-3-deoxy-D-arabino-heptonate 7-phosphate + phosphate in the cytosol. 3-deoxy-D-arabino-heptulosonate 7-phosphate synthetase (EC 4.1.2.15), encoded by unknown gene and Clostridium_culturomicsense_CL_6.RAST.CDS.3881 and unknown gene. MetaNetX MNXR1486.
- 2-Dehydro-3-deoxy-D-arabino-heptonate 7-phosphate => 3-Dehydroquinate + phosphate in the cytosol. 3-dehydroquinate synthase (EC 4.2.3.4), encoded by Clostridium_culturomicsense_CL_6.RAST.CDS.202. MetaNetX MNXR1594.
- 3-Dehydroquinate => 3-Dehydroshikimate + H2O in the cytosol. 3-dehydroquinate dehydratase, irreversible (EC 4.2.1.10), encoded by Clostridium_culturomicsense_CL_6.RAST.CDS.1787. MetaNetX MNXR55233.
- 3-Dehydroshikimate + H+ + NADPH <=> NADP+ + Shikimate in the cytosol. shikimate dehydrogenase (EC 1.1.1.25), encoded by Clostridium_culturomicsense_CL_6.RAST.CDS.1552. MetaNetX MNXR55917.
- ATP + Shikimate => ADP + H+ + Shikimate 5-phosphate in the cytosol. shikimate kinase (EC 2.7.1.71), encoded by Clostridium_culturomicsense_CL_6.RAST.CDS.205. MetaNetX MNXR4842.
- Phosphoenolpyruvate + Shikimate 5-phosphate <=> 5-O-(1-Carboxyvinyl)-3-phosphoshikimate + phosphate in the cytosol. 3-phosphoshikimate 1-carboxyvinyltransferase (EC 2.5.1.19), encoded by Clostridium_culturomicsense_CL_6.RAST.CDS.203. MetaNetX MNXR4464.
- 5-O-(1-Carboxyvinyl)-3-phosphoshikimate => chorismate + phosphate in the cytosol. chorismate synthase (EC 4.2.3.5), encoded by Clostridium_culturomicsense_CL_6.RAST.CDS.204. MetaNetX MNXR1160.
- L-Arogenate + Oxaloacetate <=> L-aspartate + Prephenate in the cytosol. L-arogenate:2-oxoglutarate aminotransferase (EC 2.6.1.57), encoded by Clostridium_culturomicsense_CL_6.RAST.CDS.1198. MetaNetX MNXR8691.
- 2-Oxoglutarate + L-phenylalanine <=> L-glutamate + keto-phenylpyruvate in the cytosol. Phenylalanine Transaminase (EC 2.6.1.1, 2.6.1.42, 2.6.1.5, 2.6.1.57, 2.6.1.58, 2.6.1.9), encoded by Clostridium_culturomicsense_CL_6.RAST.CDS.1198. Rhea 25155; KEGG R00694; MetaNetX MNXR102631.

Genes: Clostridium_culturomicsense_CL_6.RAST.CDS.204, Clostridium_culturomicsense_CL_6.RAST.CDS.3881, Clostridium_culturomicsense_CL_6.RAST.CDS.202, Clostridium_culturomicsense_CL_6.RAST.CDS.1787, Clostridium_culturomicsense_CL_6.RAST.CDS.1198, Clostridium_culturomicsense_CL_6.RAST.CDS.203, Clostridium_culturomicsense_CL_6.RAST.CDS.1552, Clostridium_culturomicsense_CL_6.RAST.CDS.205

Subsystem: Phenylalanine metabolism